Fatty Acid Degradation in an organism or community that the file does not name
Subsystem of C2R09 (sirno/niche_expansion_data), a genome-scale metabolic model of an organism or community that the file does not name. It holds 3 reactions and 4 genes.
The model file names no subsystems; reactions are grouped by the subsystem or pathway that their identifiers have in BiGG, VMH, KEGG or MetaCyc, so a group may be only a fragment of its pathway.

reaction | equation | compartment | EC | gene rule | PMID
Acyl-CoA dehydrogenase (butanoyl-CoA) | Crotonoyl-CoA + H+ + NADH -> Butanoyl-CoA + NAD+ | cytosol | 1.3.99.2 | SEED_fig_6666666_289153_peg_3171 | -
Acyl-CoA dehydrogenase (hexanoyl-CoA) | H+ + Trans-Hex-2-enoyl-CoA + NADH -> Hexanoyl-CoA (n-C6:0CoA) + NAD+ | cytosol | 1.3.1.44 | SEED_fig_6666666_289153_peg_3171 | -
Fatty acid  CoA ligase  tetradecanoate | ATP + CoA + Tetradecanoate (n-C14:0) -> AMP + Diphosphate + Tetradecanoyl-CoA (n-C14:0CoA) | cytosol | - | SEED_fig_6666666_289153_peg_1574 or SEED_fig_6666666_289153_peg_2814 or SEED_fig_6666666_289153_peg_742 | -